EMBL GEMs Selenomonas bovis DSM 23594: Cofactor and Prosthetic Group Biosynthesis
Organism: Selenomonas bovis DSM 23594
109 reactions and 84 genes.
The model file names no subsystems; reactions are grouped by the subsystem or pathway that their identifiers have in BiGG, VMH, KEGG or MetaCyc, so a group may be only a fragment of its pathway.

1. 4-aminobenzoate synthase, EC 4.1.3.38
   4-amino-4-deoxychorismate => 4-Aminobenzoate + H+ + Pyruvate  (cytosol)
   Genes: WP_051081645.1

2. 1-deoxy-D-xylulose 5-phosphate synthase, EC 2.2.1.7
   Glyceraldehyde 3-phosphate + H+ + Pyruvate => CO2 + 1-deoxy-D-xylulose 5-phosphate  (cytosol)
   Genes: WP_026327698.1

3. 1-deoxy-D-xylulose reductoisomerase, EC 1.1.1.267
   1-deoxy-D-xylulose 5-phosphate + H+ + NADPH => 2-C-methyl-D-erythritol 4-phosphate + NADP+  (cytosol)
   Genes: WP_019542774.1

4. 2-C-methyl-D-erythritol 4-phosphate cytidylyltransferase, EC 2.7.7.60
   2-C-methyl-D-erythritol 4-phosphate + CTP + H+ => 4-(cytidine 5'-diphospho)-2-C-methyl-D-erythritol + Diphosphate  (cytosol)
   Genes: WP_019543577.1

5. 4-(cytidine 5'-diphospho)-2-C-methyl-D-erythritol kinase, EC 2.7.1.148
   4-(cytidine 5'-diphospho)-2-C-methyl-D-erythritol + ATP => 2-phospho-4-(cytidine 5'-diphospho)-2-C-methyl-D-erythritol + ADP + H+  (cytosol)
   Genes: WP_019541990.1

6. 2-C-methyl-D-erythritol 2,4-cyclodiphosphate synthase, EC 4.6.1.12
   2-phospho-4-(cytidine 5'-diphospho)-2-C-methyl-D-erythritol => 2-C-methyl-D-erythritol 2,4-cyclodiphosphate + CMP  (cytosol)
   Genes: WP_019543576.1

7. 2C-methyl-D-erythritol 2,4 cyclodiphosphate dehydratase
   2-C-methyl-D-erythritol 2,4-cyclodiphosphate + NADH => 1-hydroxy-2-methyl-2-(E)-butenyl 4-diphosphate + H2O + NAD+  (cytosol)
   Genes: WP_019542776.1

8. 1-hydroxy-2-methyl-2-(E)-butenyl 4-diphosphate reductase (dmpp), EC 1.17.1.2
   H+ + 1-hydroxy-2-methyl-2-(E)-butenyl 4-diphosphate + NADH => Dimethylallyl diphosphate + H2O + NAD+  (cytosol)
   Genes: WP_019541758.1 or WP_019541759.1

9. Dimethylallyltranstransferase, EC 2.5.1.1
   Dimethylallyl diphosphate + Isopentenyl diphosphate => Geranyl diphosphate + Diphosphate  (cytosol)
   Genes: WP_026327699.1

10. Geranyltranstransferase, EC 2.5.1.10
   Geranyl diphosphate + Isopentenyl diphosphate => Farnesyl diphosphate + Diphosphate  (cytosol)
   Genes: WP_026327699.1

11. Octaprenyl pyrophosphate synthase, EC 2.5.1.90
   Farnesyl diphosphate + 5 Isopentenyl diphosphate => All-trans-Octaprenyl diphosphate + 5 Diphosphate  (cytosol)

12. 1,4-dihydroxy-2-naphthoate octaprenyltransferase
   1,4-Dihydroxy-2-naphthoate + All-trans-Octaprenyl diphosphate => 2-Demethylmenaquinone 8 + CO2 + H+ + Diphosphate  (cytosol)

13. Hydroxybenzoate octaprenyltransferase, EC 2.5.1.39
   4-Hydroxybenzoate + All-trans-Octaprenyl diphosphate => 3-Octaprenyl-4-hydroxybenzoate + Diphosphate  (cytosol)

14. Octaprenyl-hydroxybenzoate decarboxylase, EC 4.1.1.98
   3-Octaprenyl-4-hydroxybenzoate + H+ => 2-Octaprenylphenol + CO2  (cytosol)
   Genes: WP_019542310.1 or WP_019542528.1 or (WP_019542310.1 and WP_019542528.1)

15. 2-Octaprenylphenol hydroxylase
   2-Octaprenylphenol + 0.5 O2 => 2-Octaprenyl-6-hydroxyphenol  (cytosol)
   Genes: WP_019541867.1

16. Undecaprenyl diphosphate synthase, EC 2.5.1, 2.5.1.31, 2.5.1.
   Farnesyl diphosphate + 8 Isopentenyl diphosphate => 8 Diphosphate + Undecaprenyl diphosphate  (cytosol)
   Genes: WP_019542772.1

17. 1-hydroxy-2-methyl-2-(E)-butenyl 4-diphosphate reductase (ipdp), EC 1.17.1.2
   H+ + 1-hydroxy-2-methyl-2-(E)-butenyl 4-diphosphate + NADH => H2O + Isopentenyl diphosphate + NAD+  (cytosol)
   Genes: WP_019541758.1 or WP_019541759.1

18. Pyridoxine 5'-phosphate synthase
   1-deoxy-D-xylulose 5-phosphate + NAD+ + O-Phospho-4-hydroxy-L-threonine => CO2 + H+ + 2 H2O + NADH + Pyridoxine 5'-phosphate + Phosphate  (cytosol)
   Genes: WP_020700496.1

19. Pyridoxine 5'-phosphate oxidase, EC 1.4.3.5
   O2 + Pyridoxine 5'-phosphate => Hydrogen peroxide + Pyridoxal 5'-phosphate  (cytosol)
   Genes: WP_026327918.1

20. D-alanine transaminase
   D-Alanine + Pyridoxal 5'-phosphate => Pyridoxamine 5'-phosphate + Pyruvate  (cytosol)
   Genes: WP_019542192.1

21. Hypothetical enyme, EC 3.1.3.74
   H2O + Pyridoxamine 5'-phosphate => Phosphate + Pyridoxamine  (cytosol)

22. Pyridoxamine kinase, EC 2.7.1.35
   ATP + Pyridoxamine => ADP + H+ + Pyridoxamine 5'-phosphate  (cytosol)
   Genes: WP_019542954.1

23. Pyridoxamine 5'-phosphate oxidase, EC 1.4.3.5
   H2O + O2 + Pyridoxamine 5'-phosphate => Hydrogen peroxide + Ammonium + Pyridoxal 5'-phosphate  (cytosol)
   Genes: WP_026327918.1

24. Alanine transaminase
   L-Alanine + Pyridoxal 5'-phosphate => Pyridoxamine 5'-phosphate + Pyruvate  (cytosol)
   Genes: WP_019542192.1

25. Pyridoxal 5-phosphate phosphatase, EC 3.1.3.74
   H2O + Pyridoxal 5'-phosphate => Phosphate + Pyridoxal  (cytosol)
   Genes: WP_019542940.1 or WP_019543296.1

26. Pyridoxal kinase, EC 2.7.1.35
   ATP + Pyridoxal => ADP + H+ + Pyridoxal 5'-phosphate  (cytosol)
   Genes: WP_019542954.1

27. Pyridoxine 5-phosphate phosphatase, EC 3.1.3.74
   H2O + Pyridoxine 5'-phosphate => Phosphate + Pyridoxine  (cytosol)
   Genes: WP_019542940.1

28. Pyridoxine kinase, EC 2.7.1.35
   ATP + Pyridoxine => ADP + H+ + Pyridoxine 5'-phosphate  (cytosol)
   Genes: WP_019542954.1

29. Thiazole phosphate synthesis
   ATP + L-Cysteine + 1-deoxy-D-xylulose 5-phosphate + L-Tyrosine => 4-Methyl-5-(2-phosphoethyl)-thiazole + L-Alanine + AMP + CO2 + H+ + H2O + Diphosphate + 4-Hydroxy-benzyl alcohol  (cytosol)
   Genes: WP_019543241.1

30. Thiamine-phosphate diphosphorylase, EC 2.5.1.3
   2-Methyl-4-amino-5-hydroxymethylpyrimidine diphosphate + 4-Methyl-5-(2-phosphoethyl)-thiazole + H+ => Diphosphate + Thiamin monophosphate  (cytosol)
   Genes: WP_019541773.1 or WP_019543243.1 or WP_019543285.1

31. Thiamine-phosphate kinase, EC 2.7.4.16
   ATP + Thiamin monophosphate => ADP + Thiamine diphosphate  (cytosol)

32. Acidphosphatase, EC 3.1.3.2
   2 H2O + Thiamine diphosphate => H+ + 2 Phosphate + Thiamin  (cytosol)

33. Thiamine kinase, EC 2.7.1.89
   ATP + Thiamin => ADP + H+ + Thiamin monophosphate  (cytosol)
   Genes: WP_019543073.1

34. Thiazole phosphate synthesis
   ATP + Dehydroglycine + 1-deoxy-D-xylulose 5-phosphate + H+ + IscS with bound sulfur + NADPH => 4-Methyl-5-(2-phosphoethyl)-thiazole + AMP + CO2 + 2 H2O + IscS sulfur acceptor protein + NADP+ + Diphosphate  (cytosol)
   Genes: (WP_019541773.1 and WP_019542093.1 and WP_019543240.1 and WP_019543245.1) or (WP_019541773.1 and WP_019542093.1 and WP_019543244.1 and WP_019543245.1)

35. ISC Cysteine desulfuration
   L-Cysteine + IscS sulfur acceptor protein => L-Alanine + IscS with bound sulfur  (cytosol)
   Genes: WP_019542093.1

36. ISC [2Fe-2S] regeneration
   [2Fe-1S] desulfurated iron-sulfur cluster + IscS with bound sulfur + IscU scaffold protein => 4 H+ + IscS sulfur acceptor protein + IscU with bound [2Fe-2S] cluster  (cytosol)
   Genes: WP_019542093.1 and WP_019542176.1

37. ISC [2Fe-2S] Transfer
   4 H+ + IscU with bound [2Fe-2S] cluster => [2Fe-2S] iron-sulfur cluster + IscU scaffold protein  (cytosol)
   Genes: WP_019542093.1 and WP_019542176.1

38. Biotin synthase
   [2Fe-2S] iron-sulfur cluster + S-Adenosyl-L-methionine + Dethiobiotin => [2Fe-1S] desulfurated iron-sulfur cluster + Biotin + 5'-Deoxyadenosine + H+ + L-Methionine  (cytosol)
   Genes: WP_020700414.1

39. Biotin synthase, EC 2.8.1.6
   Dethiobiotin + 2 Sulfur <=> Biotin + Hydrogen sulfide  (cytosol)
   Genes: WP_019542332.1

40. 5'-deoxyadenosine nuclosidase
   5'-Deoxyadenosine + H2O => 5'-deoxyribose + Adenine  (cytosol)

41. S-adenosylmethione:2-demthylmenaquinole methyltransferase (menaquinone 8), EC 2.1.1.163
   2-Demethylmenaquinol 8 + S-Adenosyl-L-methionine => S-Adenosyl-L-homocysteine + H+ + Menaquinol 8  (cytosol)

42. 4-amino-2-methyl-5-phosphomethylpyrimidine synthetase
   5-amino-1-(5-phospho-D-ribosyl)imidazole + H2O + NAD+ => 4-Amino-2-methyl-5-phosphomethylpyrimidine + 2 Formate + 3 H+ + NADH  (cytosol)
   Genes: WP_019541646.1

43. Phosphomethylpyrimidine kinase, EC 2.7.4.7
   4-Amino-2-methyl-5-phosphomethylpyrimidine + ATP => 2-Methyl-4-amino-5-hydroxymethylpyrimidine diphosphate + ADP  (cytosol)
   Genes: WP_019543285.1

44. Aspartate 1-decarboxylase, EC 4.1.1.15
   L-Aspartate + H+ => Beta-Alanine + CO2  (cytosol)
   Genes: WP_019543295.1

45. Pantothenate synthase, EC 6.3.2.1
   Beta-Alanine + ATP + (R)-Pantoate => AMP + H+ + (R)-Pantothenate + Diphosphate  (cytosol)
   Genes: WP_033369322.1

46. Pantothenate kinase, EC 2.7.1.33
   ATP + (R)-Pantothenate => D-4'-Phosphopantothenate + ADP + H+  (cytosol)
   Genes: WP_019541884.1 or WP_019543044.1

47. Phosphopantothenate-cysteine ligase, EC 6.3.2.5
   D-4'-Phosphopantothenate + CTP + L-Cysteine => N-((R)-4-Phosphopantothenoyl)-L-cysteine + CMP + H+ + Diphosphate  (cytosol)
   Genes: WP_019542694.1

48. Phosphopantothenoylcysteine decarboxylase, EC 4.1.1.36
   N-((R)-4-Phosphopantothenoyl)-L-cysteine + H+ => CO2 + Pantetheine 4'-phosphate  (cytosol)
   Genes: WP_019542694.1

49. Pantetheine-phosphate adenylyltransferase, EC 2.7.7.3
   ATP + H+ + Pantetheine 4'-phosphate => Dephospho-CoA + Diphosphate  (cytosol)
   Genes: WP_019542806.1

50. Dephospho-CoA kinase, EC 2.7.1.24
   ATP + Dephospho-CoA => ADP + CoA + H+  (cytosol)

51. L-aspartate oxidase
   L-Aspartate + Ubiquinone-8 => H+ + Iminoaspartate + Ubiquinol-8  (cytosol)
   Genes: WP_019542198.1

52. Quinolinate synthase, EC 2.5.1.72
   Dihydroxyacetone phosphate + Iminoaspartate => 2 H2O + Phosphate + Quinolinate  (cytosol)
   Genes: WP_033369039.1

53. Nicotinate-nucleotide diphosphorylase (carboxylating), EC 2.4.2.19
   2 H+ + 5-Phospho-alpha-D-ribose 1-diphosphate + Quinolinate => CO2 + Nicotinate D-ribonucleotide + Diphosphate  (cytosol)
   Genes: WP_020700480.1

54. L-aspartate oxidase
   L-Aspartate + Menaquinone 8 => H+ + Iminoaspartate + Menaquinol 8  (cytosol)
   Genes: WP_019542198.1

55. L-aspartate oxidase, EC 1.5.99
   L-Aspartate + Fumarate => H+ + Iminoaspartate + Succinate  (cytosol)
   Genes: WP_019542198.1

56. L-aspartate oxidase, EC 1.4.3.16
   L-Aspartate + O2 => H+ + Hydrogen peroxide + Iminoaspartate  (cytosol)
   Genes: WP_019542198.1

57. Biotin synthase, EC 2.8.1.6
   S-Adenosyl-L-methionine + Dethiobiotin + Sulfur => Biotin + 5'-Deoxyadenosine + H+ + L-Methionine  (cytosol)
   Genes: WP_020700414.1

58. 3,4-Dihydroxy-2-butanone-4-phosphate synthase, EC 4.1.99.12
   D-Ribulose 5-phosphate => 3,4-dihydroxy-2-butanone 4-phosphate + Formate + H+  (cytosol)
   Genes: WP_019541593.1

59. Riboflavin synthase, EC 2.5.1.78
   4-(1-D-Ribitylamino)-5-aminouracil + 3,4-dihydroxy-2-butanone 4-phosphate => 6,7-Dimethyl-8-(1-D-ribityl)lumazine + 2 H2O + Phosphate  (cytosol)
   Genes: WP_019541592.1 or (WP_019541592.1 and WP_019541594.1)

60. Riboflavin synthase, EC 2.5.1.9
   2 6,7-Dimethyl-8-(1-D-ribityl)lumazine => 4-(1-D-Ribitylamino)-5-aminouracil + Riboflavin  (cytosol)
   Genes: WP_019541592.1 or WP_019541594.1 or (WP_019541592.1 and WP_019541594.1)

61. Riboflavin kinase, EC 2.7.1.26
   ATP + Riboflavin => ADP + FMN + H+  (cytosol)
   Genes: WP_019543238.1

62. FMN adenylyltransferase, EC 2.7.7.2
   ATP + FMN + H+ => FAD + Diphosphate  (cytosol)
   Genes: WP_019543238.1

63. FMN reductase, EC 1.5.1.42
   FMN + H+ + NADH => Reduced FMN + NAD+  (cytosol)
   Genes: WP_019543746.1

64. 2,3-dihydroxybenzoylserine hydrolase
   2,3-dihydroxybenzoylserine + H2O => 2,3-Dihydroxybenzoate + L-Serine  (cytosol)

65. 2,3-dihydroxybenzoate adenylate synthase, EC 2.7.7.58
   2,3-Dihydroxybenzoate + ATP + H+ => (2,3-Dihydroxybenzoyl)adenylate + Diphosphate  (cytosol)
   Genes: WP_019541563.1

66. Enterochelin synthase
   3 (2,3-Dihydroxybenzoyl)adenylate + 3 L-seryl-AMP => 6 AMP + Enterochelin + 9 H+  (cytosol)

67. (L-seryl)adenylate synthase
   ATP + H+ + L-Serine <=> Diphosphate + L-seryl-AMP  (cytosol)
   Genes: WP_019541568.1 or WP_019541569.1

68. Dihydrofolate synthase, EC 6.3.2.17
   ATP + Dihydropteroate + L-Glutamate => ADP + 7,8-Dihydrofolate + H+ + Phosphate  (cytosol)
   Genes: WP_019543213.1

69. Dihydrofolate reductase, EC 1.5.1.3
   7,8-Dihydrofolate + H+ + NADPH <=> NADP+ + 5,6,7,8-Tetrahydrofolate  (cytosol)

70. Erythrose 4-phosphate dehydrogenase, EC 1.2.1.72
   D-Erythrose 4-phosphate + H2O + NAD+ <=> 4-Phospho-D-erythronate + 2 H+ + NADH  (cytosol)

71. Erythronate 4-phosphate (4per) dehydrogenase, EC 1.1.1.290
   4-Phospho-D-erythronate + NAD+ <=> H+ + NADH + 2-Oxo-3-hydroxy-4-phosphobutanoate  (cytosol)

72. O-Phospho-4-hydroxy-L-threonine:2-oxoglutarate aminotransferase, EC 2.6.1.52
   L-Glutamate + 2-Oxo-3-hydroxy-4-phosphobutanoate <=> 2-Oxoglutarate + O-Phospho-4-hydroxy-L-threonine  (cytosol)
   Genes: WP_019542429.1

73. 4-Hydroxy-L-threonine synthase, EC 4.2.3.1
   H2O + O-Phospho-4-hydroxy-L-threonine => 4-Hydroxy-L-threonine + Phosphate  (cytosol)
   Genes: WP_019542036.1

74. 4-Hydroxy-L-threonine kinase, EC 2.7.1
   4-Hydroxy-L-threonine + ATP => ADP + H+ + O-Phospho-4-hydroxy-L-threonine  (cytosol)

75. Glutathione oxidoreductase, EC 1.8.1.7
   Oxidized glutathione + H+ + NADPH <=> 2 Reduced glutathione + NADP+  (cytosol)
   Genes: WP_019543188.1

76. GTP cyclohydrolase I, EC 3.5.4.16
   GTP + H2O => 2-Amino-4-hydroxy-6-(erythro-1,2,3-trihydroxypropyl)dihydropteridine triphosphate + Formate + H+  (cytosol)
   Genes: WP_019542064.1 or WP_019542223.1 or WP_019542955.1

77. Dihydroneopterin triphosphate pyrophosphatase, EC 3.6.1.67
   2-Amino-4-hydroxy-6-(erythro-1,2,3-trihydroxypropyl)dihydropteridine triphosphate + H2O => Dihydroneopterin monophosphate + H+ + Diphosphate  (cytosol)
   Genes: WP_019542356.1 or WP_019543282.1

78. Dihydroneopterin monophosphate dephosphorylase, EC 3.6.1.-
   Dihydroneopterin monophosphate + H2O => Dihydroneopterin + Phosphate  (cytosol)
   Genes: WP_019543126.1 or WP_019543282.1

79. GTP cyclohydrolase II (25drapp), EC 3.5.4.25
   GTP + 3 H2O => 2,5-Diamino-6-(ribosylamino)-4-(3H)-pyrimidinone 5'-phosphate + Formate + 2 H+ + Diphosphate  (cytosol)
   Genes: WP_019541593.1

80. Diaminohydroxyphosphoribosylaminopryrimidine deaminase (25drapp), EC 3.5.4.26
   2,5-Diamino-6-(ribosylamino)-4-(3H)-pyrimidinone 5'-phosphate + H+ + H2O => 5-Amino-6-(5'-phosphoribosylamino)uracil + Ammonium  (cytosol)
   Genes: WP_019541595.1

81. 5-amino-6-(5-phosphoribosylamino)uracil reductase, EC 1.1.1.193
   5-Amino-6-(5'-phosphoribosylamino)uracil + H+ + NADPH => 5-Amino-6-(5'-phosphoribitylamino)uracil + NADP+  (cytosol)
   Genes: WP_019541595.1

82. Pyrimidine phosphatase, EC 3.1.3.-
   5-Amino-6-(5'-phosphoribitylamino)uracil + H2O => 4-(1-D-Ribitylamino)-5-aminouracil + Phosphate  (cytosol)

83. GTP diphosphokinase, EC 2.7.6.5
   ATP + GTP => AMP + Guanosine 3'-diphosphate 5'-triphosphate + H+  (cytosol)
   Genes: WP_019541608.1

84. Guanosine-5'-triphosphate,3'-diphosphate diphosphatase, EC 3.6.1.40
   Guanosine 3'-diphosphate 5'-triphosphate + H2O => H+ + Phosphate + Guanosine 3',5'-bis(diphosphate)  (cytosol)
   Genes: WP_019542662.1 or WP_019543182.1

85. Guanosine-3',5'-bis(diphosphate) 3'-diphosphatase, EC 3.1.7.2
   H2O + Guanosine 3',5'-bis(diphosphate) => GDP + Diphosphate  (cytosol)

86. Hydroxyethylthiazole kinase, EC 2.7.1.50
   4-Methyl-5-(2-hydroxyethyl)-thiazole + ATP => 4-Methyl-5-(2-phosphoethyl)-thiazole + ADP + H+  (cytosol)

87. Hydroxymethylpyrimidine kinase (ATP), EC 2.7.1.49
   4-Amino-5-hydroxymethyl-2-methylpyrimidine + ATP => 4-Amino-2-methyl-5-phosphomethylpyrimidine + ADP + H+  (cytosol)
   Genes: WP_019542954.1 or WP_019543285.1

88. 3-methyl-2-oxobutanoate hydroxymethyltransferase, EC 2.1.2.11
   3-Methyl-2-oxobutanoate + H2O + 5,10-Methylenetetrahydrofolate => 2-Dehydropantoate + 5,6,7,8-Tetrahydrofolate  (cytosol)
   Genes: WP_019543255.1

89. 2-dehydropantoate 2-reductase, EC 1.1.1.169
   2-Dehydropantoate + H+ + NADPH => NADP+ + (R)-Pantoate  (cytosol)
   Genes: WP_019541487.1 or WP_019542020.1

90. NAD diphosphatase, EC 3.6.1.9
   H2O + NAD+ => AMP + 2 H+ + NMN  (cytosol)
   Genes: WP_019542664.1 or WP_019542701.1

91. NAD kinase, EC 2.7.1.23
   ATP + NAD+ => ADP + H+ + NADP+  (cytosol)
   Genes: WP_019541509.1

92. NAD synthase (nh3), EC 6.3.1.5
   ATP + Deamino-NAD+ + Ammonium => AMP + H+ + NAD+ + Diphosphate  (cytosol)
   Genes: WP_019542037.1

93. Nicotinamidase, EC 3.5.1.19
   H2O + Nicotinamide => Nicotinate + Ammonium  (cytosol)
   Genes: WP_019541548.1

94. Tyrosine lyase, EC 4.1.99.19
   S-Adenosyl-L-methionine + NADPH + L-Tyrosine => P-Cresol + 5'-Deoxyadenosine + Dehydroglycine + H+ + L-Methionine + NADP+  (cytosol)
   Genes: WP_019543241.1

95. Coproporphyrinogen oxidase (O2 required), EC 1.3.3.3
   Coproporphyrinogen III + 2 H+ + O2 => 2 CO2 + 2 H2O + Protoporphyrinogen IX  (cytosol)
   Genes: WP_019541606.1 or WP_019543346.1

96. Protoporphyrinogen oxidase (aerobic), EC 1.3.3.4
   1.5 O2 + Protoporphyrinogen IX => 3 H2O + Protoporphyrin  (cytosol)
   Genes: WP_019543819.1

97. Ferrochelatase, EC 4.99.1.1
   Fe2+ + Protoporphyrin => 2 H+ + Protoheme  (cytosol)

98. Iron-sulfur cluster damage (peroxide, spontaneous)
   2 [4Fe-4S] iron-sulfur cluster + 2 H+ + Hydrogen peroxide => 2 [3Fe-4S] damaged iron-sulfur cluster + 2 Fe3+ + 2 H2O  (cytosol)
   Genes: none (spontaneous)

99. Iron-sulfur cluster repair
   [3Fe-4S] damaged iron-sulfur cluster + Fe2+ => [4Fe-4S] iron-sulfur cluster  (cytosol)
   Genes: WP_020700544.1

100. Glutamate-1-semialdehyde aminotransferase, EC 5.4.3.8
   L-Glutamate 1-semialdehyde <=> 5-Amino-4-oxopentanoate  (cytosol)
   Genes: WP_019543002.1 or WP_019543857.1

101. Porphobilinogen synthase, EC 4.2.1.24
   2 5-Amino-4-oxopentanoate => H+ + 2 H2O + Porphobilinogen  (cytosol)
   Genes: WP_019543004.1

102. Hydroxymethylbilane synthase, EC 4.3.1.8
   H2O + 4 Porphobilinogen => Hydroxymethylbilane + 4 Ammonium  (cytosol)
   Genes: WP_019543006.1

103. Uroporphyrinogen-III synthase, EC 4.2.1.75
   Hydroxymethylbilane => H2O + Uroporphyrinogen III  (cytosol)
   Genes: WP_019543005.1

104. Uroporphyrinogen methyltransferase, EC 2.1.1.107
   2 S-Adenosyl-L-methionine + Uroporphyrinogen III => 2 S-Adenosyl-L-homocysteine + Dihydrosirohydrochlorin + H+  (cytosol)
   Genes: WP_019543005.1 or WP_019543008.1

105. Sirohydrochlorin dehydrogenase (NAD), EC 1.3.1.76
   Dihydrosirohydrochlorin + NAD+ => H+ + NADH + Sirohydrochlorin  (cytosol)
   Genes: WP_019543008.1

106. Sirohydrochlorin ferrochelatase, EC 4.99.1.4
   Fe2+ + Sirohydrochlorin => 3 H+ + Siroheme  (cytosol)
   Genes: WP_019543008.1

107. Uroporphyrinogen decarboxylase (uroporphyrinogen III), EC 4.1.1.37
   4 H+ + Uroporphyrinogen III => 4 CO2 + Coproporphyrinogen III  (cytosol)

108. Glutamyl-tRNA reductase, EC 1.2.1.70
   L-Glutamyl-tRNA(Glu) + H+ + NADPH => L-Glutamate 1-semialdehyde + NADP+ + TRNA (Glu)  (cytosol)
   Genes: WP_019543007.1

109. Glutamyl-tRNA synthetase, EC 6.1.1.24
   ATP + L-Glutamate + TRNA (Glu) => AMP + L-Glutamyl-tRNA(Glu) + Diphosphate  (cytosol)
   Genes: WP_019542335.1

Genes: WP_019542036.1, WP_051081645.1, WP_019542192.1, WP_019541646.1, WP_019541595.1, WP_019543295.1, WP_019542198.1, WP_019542332.1, WP_020700414.1, WP_019541990.1, WP_019541606.1, WP_019543346.1, WP_019541593.1, WP_019541563.1, WP_019543213.1, WP_026327699.1, WP_019541758.1, WP_019541759.1, WP_019543126.1, WP_019543282.1, WP_019542356.1, WP_019541487.1, WP_019542020.1, WP_019542774.1, WP_026327698.1, WP_020700544.1, WP_019543238.1, WP_019543746.1, WP_019543002.1, WP_019543857.1, WP_019543007.1, WP_019542335.1, WP_019543188.1, WP_019542064.1, WP_019542223.1, WP_019542955.1, WP_019542662.1, WP_019543182.1, WP_019541608.1, WP_019543006.1, WP_019542954.1, WP_019543285.1, WP_019542093.1, WP_019542176.1, WP_019542776.1, WP_019543576.1, WP_019543577.1, WP_019543255.1, WP_019542664.1, WP_019542701.1, WP_019541509.1, WP_019542037.1, WP_019541548.1, WP_020700480.1, WP_019542429.1, WP_019542310.1, WP_019542528.1, WP_019541867.1, WP_033369322.1, WP_026327918.1, WP_020700496.1, WP_019542940.1, WP_019541884.1, WP_019543044.1, WP_019543004.1, WP_019542694.1, WP_019543819.1, WP_019542806.1, WP_019543296.1, WP_033369039.1, WP_019541592.1, WP_019541594.1, WP_019541568.1, WP_019541569.1, WP_019543008.1, WP_019543241.1, WP_019541773.1, WP_019543240.1, WP_019543245.1, WP_019543244.1, WP_019543073.1, WP_019543243.1, WP_019542772.1, WP_019543005.1